One subsystem of SRR9206212.asm1 (Gibbons-Lab/2021_microbiome_course_data), a genome-scale metabolic model of an organism or community that the file does not name: 8 reactions and 8 genes.
The model file names no subsystems; reactions are grouped by the subsystem or pathway that their identifiers have in BiGG, VMH, KEGG or MetaCyc, so a group may be only a fragment of its pathway.

1. A6PAG
   ATP + D-Galactose => ADP + D-Galactose 6-phosphate + H+  (cytosol)
   Genes: k79_649_16

2. A6PAG2
   ATP + Beta D-Galactose => ADP + D-Galactose 6-phosphate + H+  (cytosol)
   Genes: k79_649_16

3. CD6P
   CTP + D-Fructose 6-phosphate => CDP + D-Fructose 1,6-bisphosphate + H+  (cytosol)
   Genes: k79_923_34

4. D Fructose 1 phosphate D glyceraldehyde 3 phosphate lyase, EC 4.1.2.13
   D-Fructose 1-phosphate <=> Dihydroxyacetone phosphate + D-Glyceraldehyde  (cytosol)
   Genes: k79_1030_9 or k79_764_25

5. ID6P
   D-Fructose 6-phosphate + ITP => D-Fructose 1,6-bisphosphate + H+ + IDP  (cytosol)
   Genes: k79_923_34

6. Mannose 1 phosphate guanylyltransferase, EC 2.7.7.13
   GTP + H+ + D-Mannose 1-phosphate => GDP-D-mannose + Diphosphate  (cytosol)
   Genes: k79_961_51

7. D sorbitol dehydrogenase  D fructose producing, EC 1.1.1.14, 1.1.1.15
   Nicotinamide adenine dinucleotide + D-Sorbitol => D-Fructose + H+ + Nicotinamide adenine dinucleotide - reduced  (cytosol)
   Genes: k79_574_1 or k79_768_47 or k79_815_1

8. UTP:D-fructose-6-phosphate 1-phosphotransferase EC:2.7.1.11
   D-Fructose 6-phosphate + UTP => D-Fructose 1,6-bisphosphate + H+ + UDP  (cytosol)
   Genes: k79_923_34

Genes: k79_649_16, k79_923_34, k79_1030_9, k79_764_25, k79_961_51, k79_574_1, k79_768_47, k79_815_1

Subsystem: Fructose and mannose metabolism